AGORA2 Enterococcus faecalis X98: Benzoate degradation
Organism: Enterococcus faecalis X98
3 reactions and 2 genes.

reaction | equation | compartment | EC | gene rule | PMID
2HMCOXT: 4-oxalocrotonate tautomerase | 2-Hydroxymuconate <-> 4-Oxalocrotonate | cytosol | 5.3.2.6 | EFOG_RS10705 | -
OXALCDCL: 4-Oxalocrotonate decarboxylase | H2O + H+ + 4-Oxalocrotonate <-> 4-Hydroxy-2-oxopentanoate + CO2 | cytosol | - | WP_002355939.1 | -
HPPBZCL: 4-hydroxy-3-polyprenylbenzoate carboxy-lyase | 2-Polyprenylphenol + CO2 <-> 4-Hydroxy-3-polyprenylbenzoate + H+ | cytosol | - | WP_002355939.1 | -

Genes: EFOG_RS10705, WP_002355939.1